A KEGG organism pathway
Organism: Bifidobacterium longum subsp. infantis ATCC 15697 (Tokyo) (Prokaryotes > Bacteria > Actinomycetota > Bifidobacterium)
Projected from a reference pathway through KEGG orthologs, so not all of it need apply to this organism.

Reaction sequence 1:
Step 1: L-Glutamine => Carbamoyl phosphate. 2 ATP + L-Glutamine + HCO3- + H2O <=> 2 ADP + Orthophosphate + L-Glutamate + Carbamoyl phosphate (R00575, EC 6.3.5.5). Catalysed by carbamoyl-phosphate synthase large subunit: BLIJ_0750; carbamoyl-phosphate synthase small subunit: BLIJ_0749.
Step 2: Carbamoyl phosphate => N-Carbamoyl-L-aspartate. Carbamoyl phosphate + L-Aspartate <=> Orthophosphate + N-Carbamoyl-L-aspartate (R01397, EC 2.1.3.2). Catalysed by aspartate carbamoyltransferase catalytic subunit: BLIJ_1497; aspartate carbamoyltransferase regulatory subunit: BLIJ_1496.
Step 3: N-Carbamoyl-L-aspartate <=> (S)-Dihydroorotate. (S)-Dihydroorotate + H2O <=> N-Carbamoyl-L-aspartate (R01993, EC 3.5.2.3). Catalysed by dihydroorotase: BLIJ_1495.
Step 4: (S)-Dihydroorotate <=> Orotate. (S)-Dihydroorotate + Quinone <=> Orotate + Hydroquinone (R01868, EC 1.3.5.2). Catalysed by dihydroorotate dehydrogenase: BLIJ_2142. Alternatively: (S)-Dihydroorotate + NAD+ <=> Orotate + H+ + NADH (R01869, EC 1.3.1.14). Catalysed by dihydroorotate dehydrogenase electron transfer subunit: BLIJ_1493; dihydroorotate dehydrogenase (NAD+) catalytic subunit: BLIJ_1492.
Step 5: Orotate + 5-Phospho-alpha-D-ribose 1-diphosphate <=> Orotidine 5'-phosphate. Orotidine 5'-phosphate + Diphosphate <=> Orotate + 5-Phospho-alpha-D-ribose 1-diphosphate (R01870, EC 2.4.2.10). Catalysed by orotate phosphoribosyltransferase: BLIJ_1491.
Step 6: Orotidine 5'-phosphate => UMP. Orotidine 5'-phosphate <=> UMP + CO2 (R00965, EC 4.1.1.23). Catalysed by orotidine-5'-phosphate decarboxylase: BLIJ_1494, BLIJ_0751.

Reaction sequence 2 (genes listed for only part of it):
Step 1: UDP => dUDP. dUDP + Thioredoxin disulfide + H2O <=> Thioredoxin + UDP (R02018, EC 1.17.4.1). Catalysed by ribonucleoside-diphosphate reductase alpha chain: BLIJ_2550; ribonucleoside-diphosphate reductase beta chain: BLIJ_2549.
Step 2: dUDP <=> dUTP. Reaction R02331. No gene is listed for this step.
Step 3: dUTP => dUMP. dUTP + H2O <=> dUMP + Diphosphate (R02100, EC 3.6.1.23). Catalysed by dUTP diphosphatase: BLIJ_0987.
Step 4: dUMP => dTMP. dUMP + 5,10-Methylenetetrahydrofolate <=> Dihydrofolate + dTMP (R02101, EC 2.1.1.45). Catalysed by thymidylate synthase: BLIJ_2219.
Step 5: dTMP => dTDP. ATP + dTMP <=> ADP + dTDP (R02094, EC 2.7.4.9). Catalysed by dTMP kinase: BLIJ_0177.
Step 6: dTDP <=> dTTP. Reaction R02093. No gene is listed for this step.

Reaction sequence 3 (genes listed for only part of it):
Step 1: UMP <=> UDP. ATP + UMP <=> ADP + UDP (R00158, EC 2.7.4.22). Catalysed by uridylate kinase: BLIJ_1082.
Step 2: UDP <=> UTP. Reaction R00156. No gene is listed for this step.
Step 3: UTP => CTP. ATP + UTP + Ammonia <=> ADP + Orthophosphate + CTP (R00571, EC 6.3.4.2). Catalysed by CTP synthase: BLIJ_1650. Alternatively: ATP + UTP + L-Glutamine + H2O <=> ADP + Orthophosphate + CTP + L-Glutamate (R00573, EC 6.3.4.2). Catalysed by CTP synthase: BLIJ_1650.
Step 4: CTP <=> CDP. Reaction R00570. No gene is listed for this step.

Further reactions:
- Uracil => UMP. UMP + Diphosphate <=> Uracil + 5-Phospho-alpha-D-ribose 1-diphosphate (R00966, EC 2.4.2.9). Catalysed by uracil phosphoribosyltransferase: BLIJ_2436.
- UMP => Uridine. UMP + H2O <=> Uridine + Orthophosphate (R00963, EC 3.1.3.5). Catalysed by 5'-nucleotidase: BLIJ_2240.
- Uridine => Uracil. Uridine + H2O <=> Uracil + D-Ribose (R01080, EC 3.2.2.3). Catalysed by inosine/uridine nucleosidase: BLIJ_0643.
- dUMP => dUDP. ATP + dUMP <=> ADP + dUDP (R02098, EC 2.7.4.9). Catalysed by dTMP kinase: BLIJ_0177.
- dUMP => Deoxyuridine. dUMP + H2O <=> Deoxyuridine + Orthophosphate (R02102, EC 3.1.3.5). Catalysed by 5'-nucleotidase: BLIJ_2240.
- dTMP => Thymidine. dTMP + H2O <=> Thymidine + Orthophosphate (R01569, EC 3.1.3.5). Catalysed by 5'-nucleotidase: BLIJ_2240.
- dTTP => dTMP. dTTP + H2O <=> dTMP + Diphosphate (R11323, EC 3.6.1.-). Catalysed by nucleoside triphosphate pyrophosphatase: BLIJ_2389.
- UTP => UMP. UTP + H2O <=> UMP + Diphosphate (R00662, EC 3.6.1.-). Catalysed by nucleoside triphosphate pyrophosphatase: BLIJ_2389.
- UTP => dUTP. UTP + Formate <=> dUTP + CO2 + H2O (R11635, EC 1.1.98.6). Catalysed by ribonucleoside-triphosphate reductase (formate): BLIJ_0617.
- CTP => CMP. CTP + H2O <=> CMP + Diphosphate (R00515, EC 3.6.1.-). Catalysed by nucleoside triphosphate pyrophosphatase: BLIJ_2389.
- CMP => Cytidine. CMP + H2O <=> Cytidine + Orthophosphate (R00511, EC 3.1.3.5). Catalysed by 5'-nucleotidase: BLIJ_2240.
- CDP => dCDP. dCDP + Thioredoxin disulfide + H2O <=> Thioredoxin + CDP (R02024, EC 1.17.4.1). Catalysed by ribonucleoside-diphosphate reductase alpha chain: BLIJ_2550; ribonucleoside-diphosphate reductase beta chain: BLIJ_2549.
- dCMP => Deoxycytidine. dCMP + H2O <=> Deoxycytidine + Orthophosphate (R01664, EC 3.1.3.5). Catalysed by 5'-nucleotidase: BLIJ_2240.
- Deoxycytidine => Deoxyuridine. Deoxycytidine + H2O <=> Deoxyuridine + Ammonia (R02485, EC 3.5.4.5). Catalysed by cytidine deaminase: BLIJ_1665.
- dCTP => dUTP. dCTP + H2O <=> dUTP + Ammonia (R02325, EC 3.5.4.13). Catalysed by dCTP deaminase: BLIJ_2536.
- Cytidine => Uridine. Cytidine + H2O <=> Uridine + Ammonia (R01878, EC 3.5.4.5). Catalysed by cytidine deaminase: BLIJ_1665.
- CTP => dCTP. CTP + Formate <=> dCTP + CO2 + H2O (R11636, EC 1.1.98.6). Catalysed by ribonucleoside-triphosphate reductase (formate): BLIJ_0617.
- 2',3'-Cyclic UMP => 3'-UMP. 2',3'-Cyclic UMP + H2O <=> 3'-UMP (R03538, EC 3.1.4.16). Catalysed by 2',3'-cyclic-nucleotide 2'-phosphodiesterase / 3'-nucleotidase: BLIJ_0018.
- 3'-UMP => Uridine. 3'-UMP + H2O <=> Uridine + Orthophosphate (R01877, EC 3.1.3.6). Catalysed by 2',3'-cyclic-nucleotide 2'-phosphodiesterase / 3'-nucleotidase: BLIJ_0018.
- 2',3'-Cyclic CMP => 3'-CMP. 2',3'-Cyclic CMP + H2O <=> 3'-CMP (R03929, EC 3.1.4.16). Catalysed by 2',3'-cyclic-nucleotide 2'-phosphodiesterase / 3'-nucleotidase: BLIJ_0018.
- 3'-CMP => Cytidine. 3'-CMP + H2O <=> Cytidine + Orthophosphate (R02370, EC 3.1.3.6). Catalysed by 2',3'-cyclic-nucleotide 2'-phosphodiesterase / 3'-nucleotidase: BLIJ_0018.

Name of this pathway: Pyrimidine metabolism - Bifidobacterium longum subsp. infantis ATCC 15697 (Tokyo)
KEGG pathway blon00240
Class: Metabolism > Nucleotide metabolism

Modules complete in this genome:
- De novo pyrimidine biosynthesis, glutamine (+ PRPP) => UMP (M00051)
